Aromatic Compounds Degradation, B Ketoadipate pathway in an organism or community that the file does not name
Subsystem of SRR9205864.asm1 (Gibbons-Lab/2021_microbiome_course_data), a genome-scale metabolic model of an organism or community that the file does not name. It holds 5 reactions.
The model file names no subsystems; reactions are grouped by the subsystem or pathway that their identifiers have in BiGG, VMH, KEGG or MetaCyc, so a group may be only a fragment of its pathway.

1. 4 hydroxybenzoate NADPHoxygen oxidoreductase  3 hydroxylating, EC 1.14.13.2, 1.14.13.33
   4-Hydroxybenzoate + H+ + NADPH + O2 -> 3,4-Dihydroxybenzoate + H2O + NADP+  (cytosol)
   Rhea 19477, 19478; KEGG R01298; MetaNetX MNXR95009

2. Protocatechuate 3 4 dioxygenase, EC 1.13.11.3
   3,4-Dihydroxybenzoate + O2 -> Cis,cis-Butadiene-1,2,4-tricarboxylate + 2 H+  (cytosol)
   Rhea 10084, 10085; KEGG R01631; MetaNetX MNXR102399

3. 3 carboxy cis cis muconate cycloisomerase, EC 5.5.1.2
   Cis,cis-Butadiene-1,2,4-tricarboxylate + H+ -> 4-Carboxymuconolactone  (cytosol)
   Rhea 23656, 23657; KEGG R03307; MetaNetX MNXR101765

4. 3-oxoadipate enol-lactone hydrolase, EC 3.1.1.24
   5-Oxo-4,5-dihydrofuran-2-acetate + H2O -> 3-Oxoadipate + H+  (cytosol)
   Rhea 10184, 10185; KEGG R02991; MetaNetX MNXR102247

5. 3-oxoadipate CoA-transferase, EC 2.8.3.6
   3-Oxoadipate + Succinyl-CoA -> 3-Oxoadipyl-CoA + Succinate  (cytosol)
   Rhea 12048, 12049; KEGG R02990; MetaNetX MNXR94940